Sulfur cycle - Alteromonas australica DE170
KEGG pathway aaus01320
Organism: Alteromonas australica DE170 (Prokaryotes > Bacteria > other Gammaproteobacteria > Alteromonas)
Genes are placed on KEGG's reference pathway by orthology. The organism may not use every step.
Class: Pathway map

[Assimilatory sulfate reduction, sulfate => H2S (module M00176, partly present)]
1. Sulfate => Adenylyl sulfate. ATP + Sulfate <=> Diphosphate + Adenylyl sulfate (R00529, EC 2.7.7.4). Catalysed by sulfate adenylyltransferase subunit 2: EP12_06260.
2. Adenylyl sulfate => 3'-Phosphoadenylyl sulfate. ATP + Adenylyl sulfate <=> ADP + 3'-Phosphoadenylyl sulfate (R00509, EC 2.7.1.25). Catalysed by adenylylsulfate kinase: EP12_06255.
3. 3'-Phosphoadenylyl sulfate => Sulfite. Thioredoxin + 3'-Phosphoadenylyl sulfate <=> Thioredoxin disulfide + Sulfite + Adenosine 3',5'-bisphosphate (R02021, EC 1.8.4.8). Catalysed by phosphoadenosine phosphosulfate reductase: EP12_16550.
4. Sulfite => Hydrogen sulfide. Hydrogen sulfide + 3 NADP+ + 3 H2O <=> Sulfite + 3 NADPH + 3 H+ (R00858, EC 1.8.1.2). Catalysed by sulfite reductase (NADPH) flavoprotein alpha-component: EP12_16560; sulfite reductase (NADPH) hemoprotein beta-component: EP12_16555.

[Further reactions]
- Hydrogen sulfide => L-Cysteine. O-Acetyl-L-serine + Hydrogen sulfide <=> L-Cysteine + Acetate (R00897, EC 2.5.1.47). Catalysed by cysteine synthase: EP12_05765, EP12_11445.

[Modules complete in this genome]
- Cysteine biosynthesis, serine => cysteine (M00021)
